Vibrio parahaemolyticus RIMD 2210633 SEED model (ModelSEED/ProjectNotebooks): Fatty Acid Biosynthesis FASII
Organism: Vibrio parahaemolyticus RIMD 2210633
27 reactions and 16 genes.

- (R)-3-Hydroxydecanoyl-[acyl-carrier protein] ⇌ H2O + (2E)-Decenoyl-[acp] in the cytosol. (3R)-3-Hydroxybutanoyl-[acyl-carrier-protein] hydro-lyase (EC 2.3.1.85), encoded by (peg.1592) or (peg.2307) or (peg.891).
- D-3-Hydroxyhexanoyl-[acp] ⇌ H2O + (2E)-Hexenoyl-[acp] in the cytosol. (3R)-3-Hydroxybutanoyl-[acyl-carrier-protein] hydro-lyase (EC 2.3.1.85), encoded by (peg.1592) or (peg.2307) or (peg.891).
- NADP + (R)-3-Hydroxyoctanoyl-[acyl-carrier protein] ⇌ NADPH + H+ + 3-oxooctanoyl-acp in the cytosol. (3R)-3-Hydroxyoctanoyl-[acyl-carrier-protein]:NADP+ oxidoreductase (EC 1.1.1.100), encoded by peg.2054.
- HMA ⇌ H2O + (2E)-Tetradecenoyl-[acp] in the cytosol. (3R)-3-Hydroxypalmitoyl-[acyl-carrier-protein] hydro-lyase (EC 2.3.1.85), encoded by (peg.1592) or (peg.2307) or (peg.891).
- (R)-3-Hydroxyoctanoyl-[acyl-carrier protein] ⇌ H2O + (2E)-Octenoyl-[acp] in the cytosol. (3R)-3-Hydroxybutanoyl-[acyl-carrier-protein] hydro-lyase (EC 2.3.1.85), encoded by (peg.1592) or (peg.2307) or (peg.891).
- NADP + HMA ⇌ NADPH + H+ + 3-oxotetradecanoyl-acp in the cytosol. (3R)-3-Hydroxytetradecanoyl-[acyl-carrier-protein]:NADP+ (EC 1.1.1.100), encoded by peg.2054.
- NADP + D-3-Hydroxyhexanoyl-[acp] ⇌ NADPH + H+ + 3-Oxohexanoyl-[acp] in the cytosol. (3R)-3-Hydroxyhexanoyl-[acyl-carrier-protein]:NADP+ oxidoreductase (EC 1.1.1.100), encoded by peg.2054.
- NADP + (R)-3-Hydroxybutanoyl-[acyl-carrier protein] ⇌ NADPH + H+ + Acetoacetyl-ACP in the cytosol. (3R)-3-Hydroxybutanoyl-[acyl-carrier protein]:NADP+ oxidoreductase (EC 1.1.1.100), encoded by peg.2054.
- NADP + (R)-3-Hydroxydecanoyl-[acyl-carrier protein] ⇌ NADPH + H+ + 3-oxodecanoyl-acp in the cytosol. (3R)-3-Hydroxydecanoyl-[acyl-carrier-protein]:NADP+ oxidoreductase (EC 1.1.1.100), encoded by peg.2054.
- R-3-hydroxypalmitoyl-acyl-carrierprotein- ⇌ H2O + (2E)-Hexadecenoyl-[acp] in the cytosol. (3R)-3-Hydroxypalmitoyl-[acyl-carrier-protein] hydro-lyase (EC 2.3.1.85), encoded by (peg.1592) or (peg.2307) or (peg.891).
- (R)-3-Hydroxybutanoyl-[acyl-carrier protein] ⇌ H2O + But-2-enoyl-[acyl-carrier protein] in the cytosol. (3R)-3-Hydroxybutanoyl-[acyl-carrier-protein] hydro-lyase (EC 4.2.1.58), encoded by (peg.1592) or (peg.2307) or (peg.891).
- NADP + D-3-Hydroxydodecanoyl-[acp] ⇌ NADPH + H+ + 3-oxododecanoyl-acp in the cytosol. (3R)-3-Hydroxydodecanoyl-[acyl-carrier-protein]:NADP+ oxidoreductase (EC 1.1.1.100), encoded by peg.2054.
- D-3-Hydroxydodecanoyl-[acp] ⇌ H2O + (2E)-Dodecenoyl-[acp] in the cytosol. (3R)-3-Hydroxybutanoyl-[acyl-carrier-protein] hydro-lyase (EC 2.3.1.85), encoded by (peg.1592) or (peg.2307) or (peg.891).
- NADP + R-3-hydroxypalmitoyl-acyl-carrierprotein- ⇌ NADPH + H+ + 3-oxohexadecanoyl-acp in the cytosol. (3R)-3-Hydroxypalmitoyl-[acyl-carrier-protein]:NADP+ oxidoreductase (EC 1.1.1.100), encoded by peg.2054.
- H+ + Decanoyl-ACP + Malonyl-acyl-carrierprotein- → CO2 + 3-oxododecanoyl-acp + ACP in the cytosol. Decanoyl-[acyl-carrier protein]:malonyl-[acyl-carrier-protein] (EC 2.3.1.41), encoded by (peg.2052 and peg.2056) or (peg.2194).
- H2O + ACP ⇌ Phosphopantetheine + apo-ACP in the cytosol. [Acyl-carrier-protein] 4'-pantetheine-phosphohydrolase (EC 3.1.4.14), encoded by peg.3924.
- CoA + apo-ACP ⇌ Adenosine 3-5-bisphosphate + ACP in the cytosol. CoA:apo-[acyl-carrier-protein] pantetheinephosphotransferase (EC 2.7.8.7), encoded by peg.2568.
- Acetyl-CoA + ACP ⇌ CoA + Acetyl-ACP in the cytosol. acetyl-CoA:[acyl-carrier-protein] S-acetyltransferase (EC 2.3.1.38), encoded by peg.2052 and peg.2056.
- H+ + Malonyl-acyl-carrierprotein- + Acetyl-ACP → CO2 + Acetoacetyl-ACP + ACP in the cytosol. Acyl-[acyl-carrier-protein]:malonyl-[acyl-carrier-protein] (EC 2.3.1.41), encoded by (peg.2052 and peg.2056) or (peg.2194).
- Malonyl-CoA + ACP ⇌ CoA + Malonyl-acyl-carrierprotein- in the cytosol. malonyl-ACP:[acyl-carrier-protein] transferase (EC 2.3.1.0), encoded by peg.2055.
- H+ + Butyryl-ACP + Malonyl-acyl-carrierprotein- → CO2 + 3-Oxohexanoyl-[acp] + ACP in the cytosol. butyryl-[acyl-carrier protein]:malonyl-[acyl-carrier-protein] (EC 2.3.1.41), encoded by (peg.2052 and peg.2056) or (peg.2194).
- H+ + Myristoyl-ACP + Malonyl-acyl-carrierprotein- → CO2 + 3-oxohexadecanoyl-acp + ACP in the cytosol. Tetradecanoyl-[acyl-carrier protein]:malonyl-[acyl-carrier-protein] (EC 2.3.1.41), encoded by (peg.2052 and peg.2056) or (peg.2194).
- H+ + Hexanoyl-ACP + Malonyl-acyl-carrierprotein- → CO2 + 3-oxooctanoyl-acp + ACP in the cytosol. hexanoyl-[acyl-carrier protein]:malonyl-[acyl-carrier-protein] (EC 2.3.1.41), encoded by (peg.2052 and peg.2056) or (peg.2194).
- H+ + Dodecanoyl-ACP + Malonyl-acyl-carrierprotein- → CO2 + 3-oxotetradecanoyl-acp + ACP in the cytosol. dodecanoyl-[acyl-carrier-protein]:malonyl-[acyl-carrier-protein] (EC 2.3.1.41), encoded by (peg.2052 and peg.2056) or (peg.2194).
- H+ + Octanoyl-ACP + Malonyl-acyl-carrierprotein- → CO2 + 3-oxodecanoyl-acp + ACP in the cytosol. Octanoyl-[acyl-carrier protein]:malonyl-[acyl-carrier-protein] (EC 2.3.1.41), encoded by (peg.2052 and peg.2056) or (peg.2194).
- Acetyl-CoA + Carboxybiotin-carboxyl-carrier protein ⇌ Malonyl-CoA + Holo-[carboxylase] in the cytosol. Acetyl-CoA:carbon-dioxide ligase (ADP-forming) (EC 6.4.1.2), encoded by (peg.2189 and peg.2302) or (peg.2302 and peg.3875).
- ATP + H2CO3 + Holo-[carboxylase] ⇌ ADP + Phosphate + H+ + Carboxybiotin-carboxyl-carrier protein in the cytosol. biotin-carboxyl-carrier-protein:carbon-dioxide ligase (ADP-forming) (EC 6.3.4.14), encoded by peg.2880 and peg.2881 and peg.2931.

Genes: peg.1592, peg.2307, peg.891, peg.2054, peg.2052, peg.2056, peg.2194, peg.2189, peg.2302, peg.3875, peg.3924, peg.2568, peg.2880, peg.2881, peg.2931, peg.2055